SRR9274800.asm1 (Gibbons-Lab/2021_microbiome_course_data): Galactose metabolism
Organism: an organism or community that the file does not name
3 reactions and 2 genes.
The model file names no subsystems; reactions are grouped by the subsystem or pathway that their identifiers have in BiGG, VMH, KEGG or MetaCyc, so a group may be only a fragment of its pathway.

reaction | equation | compartment | EC | gene rule | PMID
Galactose-6-phosphate isomerase | D-Galactose 6-phosphate <=> D-Tagatose 6-phosphate | cytosol | - | - | -
Galactose 1 phosphate uridylyltransferase | Alpha-D-Galactose 1-phosphate + H+ + UTP <=> Diphosphate + UDPgalactose | cytosol | 2.7.7.10, 2.7.7.64 | k141_16_127 | -
Raffinose galactohydrolase | H2O + Raffinose => D-Galactose + Sucrose | cytosol | 3.2.1.22 | k141_12_9 | -